Transport in Brachybacterium paraconglomeratum LC44
Subsystem of EMBL GEMs Brachybacterium paraconglomeratum LC44, a genome-scale metabolic model of Brachybacterium paraconglomeratum LC44. It holds 94 reactions and 93 genes.
The model file names no subsystems; reactions are grouped by the subsystem or pathway that their identifiers have in BiGG, VMH, KEGG or MetaCyc, so a group may be only a fragment of its pathway.

- H+ [extracellular space] + 2-Phosphoglycolate [extracellular space] <-> 2-Phosphoglycolate [cytosol] + H+ [cytosol]. 2 Phosphoglycolate transport inout via proton symport, no gene assigned.
- L Arabinitol [extracellular space] <-> L Arabinitol [cytosol]. L arabinitol transport via passive diffusion, no gene assigned.
- Acetyl-cystine-bimane [cytosol] <-> Acetyl-cystine-bimane [extracellular space]. ACYSBMNt, no gene assigned.
- Adenosine [extracellular space] + H+ [extracellular space] -> Adenosine [cytosol] + H+ [cytosol]. Adenosine transport in via proton symport, encoded by WP_010550694.1 or WP_010552157.1.
- Putrescine [cytosol] + Agmatine [periplasm] <-> Agmatine [cytosol] + Putrescine [periplasm]. Agmatine/putrescine antiporter (periplasm), encoded by WP_010551015.1 or WP_010552053.1.
- ATP [cytosol] + H2O [cytosol] + L-Arabinose [extracellular space] -> ADP [cytosol] + L-Arabinose [cytosol] + H+ [cytosol] + Phosphate [cytosol]. L-arabinose transport via ABC system (EC 3.6.3.17), encoded by WP_010549275.1 and WP_010549276.1 and WP_010550730.1.
- L-Arabinose [extracellular space] + H+ [extracellular space] <-> L-Arabinose [cytosol] + H+ [cytosol]. L-arabinose transport via proton symport, encoded by WP_010549225.1 or WP_010550191.1.
- Bimane [cytosol] <-> Bimane [extracellular space]. BMNt, no gene assigned.
- ATP [cytosol] + H2O [cytosol] + Butanesulfonate [extracellular space] -> ADP [cytosol] + H+ [cytosol] + Phosphate [cytosol] + Butanesulfonate [cytosol]. Butanesulfonate transport via ABC system, encoded by WP_010549467.1 and WP_010549469.1 and WP_010550793.1.
- Calcium [cytosol] + H+ [extracellular space] <-> H+ [cytosol] + Calcium [extracellular space]. Calcium transport inout via proton antiporter, encoded by WP_010550404.1.
- ATP [cytosol] + Cadmium [cytosol] + H2O [cytosol] -> ADP [cytosol] + H+ [cytosol] + Phosphate [cytosol] + Cadmium [extracellular space]. Cadmium transport out via ABC system (EC 3.6.3.46), encoded by WP_010550399.1 or WP_083840184.1.
- Cadmium [cytosol] + H+ [extracellular space] + Potassium [extracellular space] -> H+ [cytosol] + Potassium [cytosol] + Cadmium [extracellular space]. Cadminum transport out via antiport, encoded by WP_010552084.1.
- ATP [cytosol] + H2O [cytosol] + Cellobiose [extracellular space] -> ADP [cytosol] + H+ [cytosol] + Phosphate [cytosol] + Cellobiose [cytosol]. Cellobiose transport via ATP transporter, encoded by WP_010551741.1 and WP_010551742.1 and WP_010551743.1 and WP_010551744.1 and WP_010551745.1.
- ATP [cytosol] + H2O [cytosol] + Choline [extracellular space] -> ADP [cytosol] + Choline [cytosol] + H+ [cytosol] + Phosphate [cytosol]. Choline transport via ABC system, encoded by WP_010549192.1 and WP_010549193.1 and WP_010549194.1 and WP_010549195.1.
- H+ [cytosol] + 2 Chloride [extracellular space] <-> 2 Chloride [cytosol] + H+ [extracellular space]. Chloride transport via proton antiport (2:1) (periplasm), no gene assigned.
- Co2+ [cytosol] <-> Co2+ [extracellular space]. Cobalt (Co+2) transport via diffusion (extracellular to cytoplasm), no gene assigned.
- ATP [cytosol] + H2O [cytosol] + L-Carnitine [extracellular space] -> ADP [cytosol] + L-Carnitine [cytosol] + H+ [cytosol] + Phosphate [cytosol]. L-carnitine transport via ABC system, encoded by WP_010549192.1 and WP_010549193.1 and WP_010549194.1 and WP_010549195.1.
- Cytosine [extracellular space] + H+ [extracellular space] -> Cytosine [cytosol] + H+ [cytosol]. Cytosine transport in via proton symport, encoded by WP_010552157.1.
- Cytidine [extracellular space] + H+ [extracellular space] -> Cytidine [cytosol] + H+ [cytosol]. Cytidine transport in via proton symport, encoded by WP_010550694.1.
- D-Alanine [extracellular space] + H+ [extracellular space] <-> D-Alanine [cytosol] + H+ [cytosol]. D-alanine transport via proton symport, encoded by WP_010549337.1 or WP_010550447.1.
- ATP [cytosol] + H2O [cytosol] + Ethanesulfonate [extracellular space] -> ADP [cytosol] + H+ [cytosol] + Phosphate [cytosol] + Ethanesulfonate [cytosol]. Ethanesulfonate transport via ABC system, encoded by WP_010549467.1 and WP_010549469.1 and WP_010550793.1.
- ATP [cytosol] + H2O [cytosol] + Fe2+ [extracellular space] -> ADP [cytosol] + Fe2+ [cytosol] + H+ [cytosol] + Phosphate [cytosol]. Iron (II) transport via ABC system, encoded by WP_010551798.1 or (WP_010551733.1 and WP_010551841.1).
- ATP [cytosol] + H2O [cytosol] + Fe3+ [extracellular space] -> ADP [cytosol] + Fe3+ [cytosol] + H+ [cytosol] + Phosphate [cytosol]. Iron (III) transport via ABC system (EC 3.6.3.30), encoded by WP_010551733.1 and WP_010551841.1.
- H+ [extracellular space] + Folate [extracellular space] <-> H+ [cytosol] + Folate [cytosol]. Folate transport via proton simport, no gene assigned.
- D-Fructose [periplasm] + H+ [periplasm] -> D-Fructose [cytosol] + H+ [cytosol]. D-fructose transport in via proton symport (periplasm), encoded by WP_083840116.1.
- Fumarate [extracellular space] + H+ [extracellular space] <-> Fumarate [cytosol] + H+ [cytosol]. Fumarate reversible transport via symport, encoded by WP_010549341.1.
- D-Galactose [extracellular space] + H+ [extracellular space] -> D-Galactose [cytosol] + H+ [cytosol]. D galactose transport in via proton symport, encoded by WP_010549225.1.
- ATP [cytosol] + H2O [cytosol] + D-Glucose [extracellular space] -> ADP [cytosol] + D-Glucose [cytosol] + H+ [cytosol] + Phosphate [cytosol]. D-glucose transport via ABC system (EC 3.6.3.17), encoded by WP_010550641.1 and WP_010550642.1 and DS079_RS14895 [WP_010550643_1].
- H+ [extracellular space] + D Gluconate [extracellular space] -> H+ [cytosol] + D Gluconate [cytosol]. D gluconate transport via proton symport, encoded by WP_029360785.1.
- D-Gluconate [extracellular space] + H+ [extracellular space] <-> D-Gluconate [cytosol] + H+ [cytosol]. D-gluconate transport via proton symport, reversible, encoded by WP_029360785.1.
- D-Glucuronate [extracellular space] + H+ [extracellular space] <-> D-Glucuronate [cytosol] + H+ [cytosol]. D-glucuronate transport via proton symport, reversible, no gene assigned.
- ATP [cytosol] + H2O [cytosol] + L-Glutamine [extracellular space] -> ADP [cytosol] + L-Glutamine [cytosol] + H+ [cytosol] + Phosphate [cytosol]. L-glutamine transport via ABC system (EC 3.6.3.21), encoded by (WP_010551151.1 and WP_010551152.1 and WP_029360131.1) or (WP_010551398.1 and WP_010551399.1 and WP_010551400.1 and WP_010551401.1).
- ATP [cytosol] + H2O [cytosol] + L-Glutamate [extracellular space] -> ADP [cytosol] + L-Glutamate [cytosol] + H+ [cytosol] + Phosphate [cytosol]. L-glutamate transport via ABC system (EC 3.6.3.21), encoded by WP_010549187.1 and DS079_RS13415 [WP_010549190_1].
- L-Glutamate [extracellular space] + H+ [extracellular space] <-> L-Glutamate [cytosol] + H+ [cytosol]. L glutamate transport via proton symport  reversible, encoded by WP_010549341.1.
- ATP [cytosol] + H2O [cytosol] + Beta-1,3/1,4-glucan (Barley, n=6, Glc beta1->3,4 Glc) [extracellular space] -> ADP [cytosol] + H+ [cytosol] + Phosphate [cytosol] + Beta-1,3/1,4-glucan (Barley, n=6, Glc beta1->3,4 Glc) [cytosol]. Glucan transport via ATP transporter, no gene assigned.
- ATP [cytosol] + H2O [cytosol] + Beta-1,3/1,4-glucan (Barley, n=4, Glc beta1->3,4 Glc) [extracellular space] -> ADP [cytosol] + H+ [cytosol] + Phosphate [cytosol] + Beta-1,3/1,4-glucan (Barley, n=4, Glc beta1->3,4 Glc) [cytosol]. Glucan transport via ATP transporter, no gene assigned.
- L-Glutamate [extracellular space] + Sodium [extracellular space] -> L-Glutamate [cytosol] + Sodium [cytosol]. Na+/glutamate symport, encoded by WP_010549341.1.
- ATP [cytosol] + H2O [cytosol] + Glycine betaine [extracellular space] -> ADP [cytosol] + Glycine betaine [cytosol] + H+ [cytosol] + Phosphate [cytosol]. Glycine betaine transport via ABC system, encoded by (WP_010550406.1 and WP_010550407.1 and DS079_RS07480 [WP_010550408_1]) or (WP_010549192.1 and WP_010549193.1 and WP_010549194.1 and WP_010549195.1).
- Glycine betaine [extracellular space] + H+ [extracellular space] <-> Glycine betaine [cytosol] + H+ [cytosol]. Glycine betaine transport via proton symport, reversible, encoded by WP_010550004.1 or WP_083840004.1.
- ATP [cytosol] + H2O [cytosol] + Glycerol 3-phosphate [extracellular space] -> ADP [cytosol] + Glycerol 3-phosphate [cytosol] + H+ [cytosol] + Phosphate [cytosol]. Sn-Glycerol 3-phosphate transport via ABC system (EC 3.6.3.20), encoded by WP_010551032.1 and WP_010552131.1 and WP_010552132.1 and WP_010552133.1.
- Glycerol [extracellular space] -> Glycerol [cytosol]. Glycerol transport via uniport (facilitated diffusion), encoded by WP_010549214.1.
- H+ [periplasm] + Hexadecanoate (n-C16:0) [periplasm] -> H+ [cytosol] + Hexadecanoate (n-C16:0) [cytosol]. Hexadecanoate transport via proton symport, encoded by WP_083840047.1.
- Hg2+ [extracellular space] <-> Hg2+ [cytosol]. Mercury transport, encoded by DS079_RS13880 [WP_010549713_1].
- H+ [extracellular space] + L-Histidine [extracellular space] <-> H+ [cytosol] + L-Histidine [cytosol]. L histidine reversible transport via proton symport, encoded by WP_010552053.1.
- H+ [extracellular space] + Inosine [extracellular space] -> H+ [cytosol] + Inosine [cytosol]. Inosine transport in via proton symport, encoded by WP_010552157.1.
- H+ [extracellular space] + Myo-Inositol [extracellular space] <-> H+ [cytosol] + Myo-Inositol [cytosol]. Inositol transport in via proton symport, encoded by WP_010549252.1.
- ATP [cytosol] + H2O [cytosol] + Isethionate [extracellular space] -> ADP [cytosol] + H+ [cytosol] + Phosphate [cytosol] + Isethionate [cytosol]. Isethionate transport via ABC system, encoded by WP_010549467.1 and WP_010549469.1 and WP_010550793.1.
- ATP [cytosol] + H2O [cytosol] + Lactose [extracellular space] -> ADP [cytosol] + H+ [cytosol] + Lactose [cytosol] + Phosphate [cytosol]. Lactose transport via ABC system (import), encoded by (WP_010549241.1 and WP_010549242.1 and WP_010549243.1) or (WP_010549350.1 and WP_010549351.1 and WP_010549352.1).
- ATP [cytosol] + H2O [cytosol] + Laminaribiose [extracellular space] -> ADP [cytosol] + H+ [cytosol] + Phosphate [cytosol] + Laminaribiose [cytosol]. Laminoribiose transport via ABC-transporter, encoded by WP_010551741.1 and WP_010551742.1 and WP_010551743.1 and WP_010551744.1 and WP_010551745.1.
- H+ [extracellular space] + L-Malate [extracellular space] <-> H+ [cytosol] + L-Malate [cytosol]. L malate reversible transport via proton symport, encoded by WP_010549341.1.
- ATP [cytosol] + H2O [cytosol] + Maltose [extracellular space] -> ADP [cytosol] + H+ [cytosol] + Maltose [cytosol] + Phosphate [cytosol]. Maltose transport via ABC system (EC 3.6.3.19), encoded by (WP_010549254.1 and WP_010550411.1 and WP_010550413.1) or (WP_010550641.1 and WP_010550642.1 and DS079_RS14895 [WP_010550643_1]).
- ATP [cytosol] + H2O [cytosol] + Maltoheptaose [extracellular space] -> ADP [cytosol] + H+ [cytosol] + Maltoheptaose [cytosol] + Phosphate [cytosol]. MALTHPabc, encoded by WP_010550641.1 and WP_010550642.1 and DS079_RS14895 [WP_010550643_1].
- Phosphoenolpyruvate [cytosol] + Maltose [extracellular space] -> Maltose 6'-phosphate [cytosol] + Pyruvate [cytosol]. Maltose transport via PEP:Pyr PTS, no gene assigned.
- Magnesium [extracellular space] -> Magnesium [cytosol]. Magnesium transport in/out via permease (no H+), encoded by WP_010551472.1 or WP_010551892.1.
- ATP [cytosol] + H2O [cytosol] + Mn2+ [extracellular space] -> ADP [cytosol] + H+ [cytosol] + Mn2+ [cytosol] + Phosphate [cytosol]. Manganese transport via ABC system (EC 3.6.3.35), encoded by WP_010551675.1 and WP_010551676.1.
- Phosphoenolpyruvate [cytosol] + D-Mannitol [extracellular space] -> D-Mannitol 1-phosphate [cytosol] + Pyruvate [cytosol]. Mannitol transport via PEP:Pyr PTS, encoded by WP_010550034.1 and WP_010550035.1 and WP_010550037.1.
- H+ [extracellular space] + Mn2+ [extracellular space] -> H+ [cytosol] + Mn2+ [cytosol]. Manganese transport in via proton symport, encoded by WP_010551340.1.
- ATP [cytosol] + H2O [cytosol] + Methanesulfonate [extracellular space] -> ADP [cytosol] + H+ [cytosol] + Methanesulfonate [cytosol] + Phosphate [cytosol]. Methanesulfonate transport via ABC system, encoded by WP_010549467.1 and WP_010549469.1 and WP_010550793.1.
- Nitrite [cytosol] + Nitrate [extracellular space] -> Nitrate [cytosol] + Nitrite [extracellular space]. Nitrate transport in via nitrite antiport, encoded by WP_010552274.1.
- H+ [periplasm] + Undecaprenyl diphosphate galactose-rhamnose-mannose-abequose-acetyl [cytosol] -> H+ [cytosol] + Undecaprenyl diphosphate galactose-rhamnose-mannose-abequose-acetyl [periplasm]. O-antigen unit (O5) translocase, no gene assigned.
- Undecaprenyl diphosphate galactose-rhamnose-mannose-abequose-acetyl [periplasm] -> Undecaprenyl diphosphate galactose-rhamnose-mannose-abequose-acetyl [extracellular space]. O-antigen unit (O5) translocase, no gene assigned.
- H+ [extracellular space] + L-Phenylalanine [extracellular space] <-> H+ [cytosol] + L-Phenylalanine [cytosol]. L phenylalanine reversible transport via proton symport, encoded by WP_010552053.1.
- ATP [cytosol] + H2O [cytosol] + Phosphate [extracellular space] -> ADP [cytosol] + H+ [cytosol] + 2 Phosphate [cytosol]. Phosphate transport via ABC system (EC 3.6.3.27), encoded by pstB [WP_010549563_1].
- ATP [cytosol] + H2O [cytosol] + L-Proline [extracellular space] -> ADP [cytosol] + H+ [cytosol] + Phosphate [cytosol] + L-Proline [cytosol]. L-proline transport via ABC system, encoded by (WP_010550406.1 and WP_010550407.1 and DS079_RS07480 [WP_010550408_1]) or (WP_010549192.1 and WP_010549193.1 and WP_010549194.1 and WP_010549195.1).
- H+ [extracellular space] + Raffinose [extracellular space] -> H+ [cytosol] + Raffinose [cytosol]. Raffinose transport in via proton symport, no gene assigned.
- ATP [cytosol] + H2O [cytosol] + D-Ribose [extracellular space] -> ADP [cytosol] + H+ [cytosol] + Phosphate [cytosol] + D-Ribose [cytosol]. D-ribose transport via ABC system (EC 3.6.3.17), encoded by WP_010550641.1 and WP_010550642.1 and DS079_RS14895 [WP_010550643_1].
- H+ [extracellular space] + Shikimate [extracellular space] <-> H+ [cytosol] + Shikimate [cytosol]. SKMt2, encoded by WP_083840102.1.
- H+ [extracellular space] + Sulfate [extracellular space] -> H+ [cytosol] + Sulfate [cytosol]. Sulfate transport in via proton symport, encoded by WP_010550401.1 or WP_010551809.1.
- Sulfur [extracellular space] <-> Sulfur [cytosol]. Sulfur diffusion, spontaneous (no gene).
- Phosphoenolpyruvate [cytosol] + Sucrose [extracellular space] -> Pyruvate [cytosol] + Sucrose 6-phosphate [cytosol]. Sucrose transport via PEP:Pyr PTS, no gene assigned.
- ATP [cytosol] + H2O [cytosol] + Sulfoacetate [extracellular space] -> ADP [cytosol] + H+ [cytosol] + Phosphate [cytosol] + Sulfoacetate [cytosol]. Sulfoacetate transport via ABC system, encoded by WP_010549467.1 and WP_010549469.1 and WP_010550793.1.
- Succinate [cytosol] + L-tartrate [extracellular space] <-> L-tartrate [cytosol] + Succinate [extracellular space]. Tartrate/succinate antiporter, encoded by WP_010551588.1.
- ATP [cytosol] + H2O [cytosol] + Taurine [extracellular space] -> ADP [cytosol] + H+ [cytosol] + Phosphate [cytosol] + Taurine [cytosol]. Taurine transport via ABC system (EC 3.6.3.36), encoded by WP_010549467.1 and WP_010549469.1 and WP_010550793.1.
- ATP [cytosol] + H2O [cytosol] + Thiamin [extracellular space] -> ADP [cytosol] + H+ [cytosol] + Phosphate [cytosol] + Thiamin [cytosol]. Thiamine transport via ABC system, no gene assigned.
- H+ [extracellular space] + Thymidine [extracellular space] -> H+ [cytosol] + Thymidine [cytosol]. Thymidine transport in via proton symport, encoded by WP_010550694.1.
- H+ [extracellular space] + Thymine [extracellular space] <-> H+ [cytosol] + Thymine [cytosol]. Thymine transport inout via proton symport, no gene assigned.
- H+ [extracellular space] + L-Threonine [extracellular space] <-> H+ [cytosol] + L-Threonine [cytosol]. L threonine reversible transport via proton symport, encoded by WP_010550356.1.
- ATP [cytosol] + H2O [cytosol] + Trehalose [extracellular space] -> ADP [cytosol] + H+ [cytosol] + Phosphate [cytosol] + Trehalose [cytosol]. Trehalose  transport via ABC system, encoded by WP_010550641.1 and WP_010550642.1 and DS079_RS14895 [WP_010550643_1].
- H+ [extracellular space] + L-Tryptophan [extracellular space] <-> H+ [cytosol] + L-Tryptophan [cytosol]. L tryptophan reversible transport via proton symport, encoded by WP_010552053.1.
- H+ [extracellular space] + L-Tyrosine [extracellular space] <-> H+ [cytosol] + L-Tyrosine [cytosol]. L tyrosine reversible transport via proton symport, encoded by WP_010552053.1.
- H+ [extracellular space] + Uracil [extracellular space] -> H+ [cytosol] + Uracil [cytosol]. Uracil transport in via proton symport, encoded by WP_010550002.1.
- H+ [extracellular space] + Urate [extracellular space] <-> H+ [cytosol] + Urate [cytosol]. Urate permease, encoded by WP_010550811.1.
- H+ [extracellular space] + Xanthine [extracellular space] -> H+ [cytosol] + Xanthine [cytosol]. Xanthine transport in via proton symport, encoded by WP_010550811.1.
- ATP [cytosol] + H2O [cytosol] + Xylotriose [extracellular space] -> ADP [cytosol] + H+ [cytosol] + Phosphate [cytosol] + Xylotriose [cytosol]. Xylotriose ABC transport, no gene assigned.
- ATP [cytosol] + H2O [cytosol] + D-Xylose [extracellular space] -> ADP [cytosol] + H+ [cytosol] + Phosphate [cytosol] + D-Xylose [cytosol]. D-xylose transport via ABC system, encoded by (WP_010549271.1 and WP_010549272.1 and WP_010549273.1) or (WP_010550641.1 and WP_010550642.1 and DS079_RS14895 [WP_010550643_1]).
- ATP [cytosol] + H2O [cytosol] + Xylan (4 backbone units, 1 glcur side chain) [extracellular space] -> ADP [cytosol] + H+ [cytosol] + Phosphate [cytosol] + Xylan (4 backbone units, 1 glcur side chain) [cytosol]. Oligo-xylan ABC transport, no gene assigned.
- ATP [cytosol] + H2O [cytosol] + Xylobiose [extracellular space] -> ADP [cytosol] + H+ [cytosol] + Phosphate [cytosol] + Xylobiose [cytosol]. Xylobiose ABC transport, no gene assigned.
- H+ [extracellular space] + D-Xylose [extracellular space] -> H+ [cytosol] + D-Xylose [cytosol]. D-xylose transport in via proton symport, encoded by WP_010549225.1.
- ATP [cytosol] + H2O [cytosol] + Cu2+ [extracellular space] -> ADP [cytosol] + Cu2+ [cytosol] + H+ [cytosol] + Phosphate [cytosol]. Copper transport via ABC system (EC 3.6.3.4), encoded by WP_010549714.1.
- ATP [cytosol] + Cu2+ [cytosol] + H2O [cytosol] -> ADP [cytosol] + H+ [cytosol] + Phosphate [cytosol] + Cu2+ [extracellular space]. Copper export via ATPase (EC 3.6.3.4), encoded by WP_010549714.1 or WP_010550140.1 or DS079_RS07530 [WP_010550398_1] or WP_083840150.1.
- Formate [extracellular space] + H+ [extracellular space] -> Formate [cytosol] + H+ [cytosol]. Formate transport in via proton symport, encoded by WP_010550083.1 or WP_010551914.1.
- Formate [cytosol] -> Formate [extracellular space]. Formate transport via diffusion, encoded by WP_010550083.1.
- Zinc [cytosol] + H+ [extracellular space] + Potassium [extracellular space] -> H+ [cytosol] + Potassium [cytosol] + Zinc [extracellular space]. Zinc transport out via antiport, encoded by WP_010552084.1.
- ATP [cytosol] + H2O [cytosol] + Zinc [extracellular space] -> ADP [cytosol] + H+ [cytosol] + Phosphate [cytosol] + Zinc [cytosol]. Zinc transport via ABC system (EC 3.6.3.5), encoded by WP_010551675.1 and WP_010551676.1.

Genes: WP_010550694.1, WP_010552157.1, WP_010551015.1, WP_010552053.1, WP_010549275.1, WP_010549276.1, WP_010550730.1, WP_010549225.1, WP_010550191.1, WP_010549467.1, WP_010549469.1, WP_010550793.1, WP_010550404.1, WP_010550399.1, WP_083840184.1, WP_010552084.1, WP_010551741.1, WP_010551742.1, WP_010551743.1, WP_010551744.1, WP_010551745.1, WP_010549192.1, WP_010549193.1, WP_010549194.1, WP_010549195.1, WP_010549714.1, WP_010550140.1, DS079_RS07530, WP_083840150.1, WP_010549337.1, WP_010550447.1, WP_010551798.1, WP_010551733.1, WP_010551841.1, WP_010550083.1, WP_010551914.1, WP_083840116.1, WP_010549341.1, WP_010550641.1, WP_010550642.1, DS079_RS14895, WP_029360785.1, WP_010551151.1, WP_010551152.1, WP_029360131.1, WP_010551398.1, WP_010551399.1, WP_010551400.1, WP_010551401.1, WP_010549187.1, DS079_RS13415, WP_010550406.1, WP_010550407.1, DS079_RS07480, WP_010550004.1, WP_083840004.1, WP_010551032.1, WP_010552131.1, WP_010552132.1, WP_010552133.1, WP_010549214.1, WP_083840047.1, DS079_RS13880, WP_010549252.1, WP_010549241.1, WP_010549242.1, WP_010549243.1, WP_010549350.1, WP_010549351.1, WP_010549352.1, WP_010549254.1, WP_010550411.1, WP_010550413.1, WP_010551472.1, WP_010551892.1, WP_010551675.1, WP_010551676.1, WP_010550034.1, WP_010550035.1, WP_010550037.1, WP_010551340.1, WP_010552274.1, pstB, WP_083840102.1, WP_010550401.1, WP_010551809.1, WP_010551588.1, WP_010550356.1, WP_010550002.1, WP_010550811.1, WP_010549271.1, WP_010549272.1, WP_010549273.1